One subsystem of 2702.170 (emmamglass/Gardnerella_Pangenome), a genome-scale metabolic model of Gardnerella vaginalis: 15 reactions and 12 genes.
The model file names no subsystems; reactions are grouped by the subsystem or pathway that their identifiers have in BiGG, VMH, KEGG or MetaCyc, so a group may be only a fragment of its pathway.
Identifiers like vei:Veis_0353 are KEGG genes, often of other species, which seem to stand in for this genome's matching genes.

- 4-Guanidinobutanamide + H2O → 4-Guanidinobutanoate + NH3 in the cytosol. 4-Guanidinobutanamide amidohydrolase (EC 3.5.1.4), encoded by vei:Veis_0353 or lagg:B0E33_10030.
- trans-4-Hydroxy-L-proline + NAD ⇌ 3-Hydroxy-L-1-pyrroline-5-carboxylate + NADH + 2 H+ in the cytosol. HPROa (EC 1.5.1.2), encoded by gvh:HMPREF9231_0861.
- NADP + trans-4-Hydroxy-L-proline ⇌ NADPH + 2 H+ + 3-Hydroxy-L-1-pyrroline-5-carboxylate in the cytosol. L-hydroxyproline dehydrogenase (NADP) (EC 1.5.1.2), encoded by gvh:HMPREF9231_0861.
- gamma-L-Glutamylputrescine + H2O + O2 → gamma-glutamyl-gamma-butyraldehyde + H2O2 + NH3 in the cytosol. rxn05124 (EC 1.4.3.-, 1.4.3.M3), encoded by bac:BamMC406_5161.
- (2S,4R)-2-amino-4-hydroxypentanedioate + 2-Oxoglutarate ⇌ (2R)-2-hydroxy-4-oxopentanedioate + L-Glutamate in the cytosol. L-erythro-4-Hydroxyglutamate:2-oxoglutarate aminotransferase (EC 2.6.1.1, 2.6.1.23), encoded by gvg:HMPREF0421_20325.
- Acetyl-CoA + L-Glutamate → N-Acetyl-L-glutamate + CoA + H+ in the cytosol. Amino-Acid N-Acetyltransferase (EC 2.3.1.1), encoded by cig:E7741_00380.
- ATP + L-Glutamate ⇌ L-Glutamyl 5-phosphate + ADP in the cytosol. ATP-L-glutamate 5-phosphotransferase (EC 2.7.2.11), encoded by gvg:HMPREF0421_20324.
- NADPH + H+ + L-Glutamyl 5-phosphate → L-Glutamate5-semialdehyde + NADP + Phosphate in the cytosol. Glutamate-5-Semialdehyde Dehydrogenase, Glyoxysome (EC 1.2.1.41), encoded by gvg:HMPREF0421_20864.
- Putrescine + Acetyl-CoA → N-Acetylputrescine + CoA + H+ in the cytosol. Acetyl-Coa:Putrescine N-Acetyltransferase (EC 2.3.1.57), encoded by vmi:AL543_00640.
- H2O + L-Arginine ⇌ Ornithine + Urea in the cytosol. Canavanase (EC 3.5.3.1), no gene assigned.
- Ornithine → L-Proline + NH3 in the cytosol. L-Ornithine Ammonia-Lyase (Cyclizing; L-Proline-Forming) (EC 4.3.1.12), encoded by car:cauri_1343.
- L-Proline + NADP ⇌ 1-Pyrroline-5-carboxylate + NADPH + 2 H+ in the cytosol. 1-pyrroline-5-carboxylate reductase (EC 1.5.1.2), encoded by gvh:HMPREF9231_0861.
- NAD + L-Proline ⇌ NADH + 2 H+ + 1-Pyrroline-5-carboxylate in the cytosol. 1-pyrroline-5-carboxylate reductase (EC 1.5.1.2), encoded by gvh:HMPREF9231_0861.
- L-Proline → D-Proline in the cytosol. Proline Racemase (EC 5.1.1.4), encoded by hdi:HDIA_0807.
- L-Proline → H2O in the cytosol. rxn05776 (EC 3.4.11.5), encoded by rsa:RSal33209_1811.

Subsystem: Arginine and proline metabolism